Reactions with no subsystem in Sulfurospirillum barnesii SES-3 (part 2 of 2)
Subsystem of KBase model GCF_000265295.1, a genome-scale metabolic model of Sulfurospirillum barnesii SES-3. It holds 209 reactions and 158 genes.

100. 6-methyl-3-hydroxy-octanoyl-ACP hydro-lyase, EC 4.2.1.0
   6-methyl-3-hydroxy-octanoyl-ACP -> H2O + 6-methyl-trans-oct-2-enoyl-ACP  (cytosol)

101. 6-methyl-trans-oct-2-enoyl-ACP:NAD+ oxidoreductase (A-specific), EC 1.3.1.0
   NADH + H+ + 6-methyl-trans-oct-2-enoyl-ACP -> NAD + 6-methyl-octanoyl-ACP  (cytosol)
   Genes: SULBA_RS02340

102. 6-methyl-octanoyl-ACP:malonyl-[acyl-carrier-protein] C-acyltransferase (decarboxylating), EC 2.3.1.0
   Malonyl-acyl-carrierprotein- + 6-methyl-octanoyl-ACP -> CO2 + ACP + 8-methyl-3-oxo-decanoyl-ACP  (cytosol)
   Genes: SULBA_RS11120 and SULBA_RS09220 and SULBA_RS01225 and SULBA_RS11175 and SULBA_RS09535

103. 8-methyl-3-oxo-decanoyl-ACP:NADP+ oxidoreductase, EC 1.1.1.0
   NADPH + H+ + 8-methyl-3-oxo-decanoyl-ACP <-> NADP + 8-methyl-3-hydroxy-decanoyl-ACP  (cytosol)
   Genes: SULBA_RS11075 and SULBA_RS05960 and SULBA_RS10775 and SULBA_RS09545

104. 8-methyl-3-hydroxy-decanoyl-ACP hydro-lyase, EC 4.2.1.0
   8-methyl-3-hydroxy-decanoyl-ACP -> H2O + 8-methyl-trans-dec-2-enoyl-ACP  (cytosol)

105. 8-methyl-trans-dec-2-enoyl-ACP:NAD+ oxidoreductase (A-specific), EC 1.3.1.0
   NADH + H+ + 8-methyl-trans-dec-2-enoyl-ACP -> NAD + 8-methyl-decanoyl-ACP  (cytosol)
   Genes: SULBA_RS02340

106. 8-methyl-decanoyl-ACP:malonyl-[acyl-carrier-protein] C-acyltransferase (decarboxylating), EC 2.3.1.0
   Malonyl-acyl-carrierprotein- + 8-methyl-decanoyl-ACP -> CO2 + ACP + 10-methyl-3-oxo-dodecanoyl-ACP  (cytosol)
   Genes: SULBA_RS11120 and SULBA_RS09220 and SULBA_RS01225 and SULBA_RS11175 and SULBA_RS09535

107. 10-methyl-3-oxo-dodecanoyl-ACP:NADP+ oxidoreductase, EC 1.1.1.0
   NADPH + H+ + 10-methyl-3-oxo-dodecanoyl-ACP <-> NADP + 10-methyl-3-hydroxy-dodecanoyl-ACP  (cytosol)
   Genes: SULBA_RS11075 and SULBA_RS09545 and SULBA_RS10775 and SULBA_RS05960

108. 10-methyl-3-hydroxy-dodecanoyl-ACP hydro-lyase, EC 4.2.1.0
   10-methyl-3-hydroxy-dodecanoyl-ACP -> H2O + 10-methyl-trans-dodec-2-enoyl-ACP  (cytosol)

109. 10-methyl-trans-dodec-2-enoyl-ACP:NAD+ oxidoreductase (A-specific), EC 1.3.1.0
   NADH + H+ + 10-methyl-trans-dodec-2-enoyl-ACP -> NAD + 10-methyl-dodecanoyl-ACP  (cytosol)
   Genes: SULBA_RS02340

110. 10-methyl-dodecanoyl-ACP:malonyl-[acyl-carrier-protein] C-acyltransferase (decarboxylating), EC 2.3.1.0
   Malonyl-acyl-carrierprotein- + 10-methyl-dodecanoyl-ACP -> CO2 + ACP + 12-methyl-3-oxo-tetra-decanoyl-ACP  (cytosol)
   Genes: SULBA_RS11120 and SULBA_RS09220 and SULBA_RS01225 and SULBA_RS11175 and SULBA_RS09535

111. 12-methyl-3-oxo-tetra-decanoyl-ACP:NADP+ oxidoreductase, EC 1.1.1.0
   NADPH + H+ + 12-methyl-3-oxo-tetra-decanoyl-ACP <-> NADP + 12-methyl-3-hydroxy-tetra-decanoyl-ACP  (cytosol)
   Genes: SULBA_RS11075 and SULBA_RS05960 and SULBA_RS10775 and SULBA_RS09545

112. 12-methyl-3-hydroxy-tetra-decanoyl-ACP hydro-lyase, EC 4.2.1.0
   12-methyl-3-hydroxy-tetra-decanoyl-ACP -> H2O + 12-methyl-trans-tetra-dec-2-enoyl-ACP  (cytosol)

113. 12-methyl-trans-tetra-dec-2-enoyl-ACP:NAD+ oxidoreductase (A-specific), EC 1.3.1.0
   NADH + H+ + 12-methyl-trans-tetra-dec-2-enoyl-ACP -> NAD + 12-methyl-tetra-decanoyl-ACP  (cytosol)
   Genes: SULBA_RS02340

114. 12-methyl-tetra-decanoyl-ACP:malonyl-[acyl-carrier-protein] C-acyltransferase (decarboxylating), EC 2.3.1.0
   Malonyl-acyl-carrierprotein- + 12-methyl-tetra-decanoyl-ACP -> CO2 + ACP + 14-methyl-3-oxo-hexa-decanoyl-ACP  (cytosol)
   Genes: SULBA_RS11120 and SULBA_RS09220 and SULBA_RS01225 and SULBA_RS11175 and SULBA_RS09535

115. 14-methyl-3-oxo-hexa-decanoyl-ACP:NADP+ oxidoreductase, EC 1.1.1.0
   NADPH + H+ + 14-methyl-3-oxo-hexa-decanoyl-ACP <-> NADP + 14-methyl-3-hydroxy-hexa-decanoyl-ACP  (cytosol)
   Genes: SULBA_RS11075 and SULBA_RS09545 and SULBA_RS10775 and SULBA_RS05960

116. 14-methyl-3-hydroxy-hexa-decanoyl-ACP hydro-lyase, EC 4.2.1.0
   14-methyl-3-hydroxy-hexa-decanoyl-ACP -> H2O + 14-methyl-trans-hexa-dec-2-enoyl-ACP  (cytosol)

117. 14-methyl-trans-hexa-dec-2-enoyl-ACP:NAD+ oxidoreductase (A-specific), EC 1.3.1.0
   NADH + H+ + 14-methyl-trans-hexa-dec-2-enoyl-ACP -> NAD + 14-methyl-hexa-decanoyl-ACP  (cytosol)
   Genes: SULBA_RS02340

118. anteisoheptadecanoyl-lipoteichoic acid synthesis (n=24), linked, N-acetylglucosamine substituted, EC 2.7.8.-
   24 UDP-N-acetylglucosamine + Anteisoheptadecanoyllipoteichoic acid (n=24), linked, unsubstituted <-> 24 UDP + Anteisoheptadecanoyllipoteichoic acid (n=24), linked, N-acetyl-D-glucosamine  (cytosol)
   Genes: SULBA_RS09240 and SULBA_RS09175

119. citrate hydroxymutase, EC 4.2.1.3
   Citrate <-> Isocitrate  (cytosol)
   Genes: SULBA_RS06275

120. DNA replication
   -> DNA replication  (cytosol)
   Genes: SULBA_RS12185 and SULBA_RS00010 and SULBA_RS08225 and SULBA_RS00015 and SULBA_RS00005 and SULBA_RS10350 and SULBA_RS03400 and SULBA_RS01665 and SULBA_RS02430 and SULBA_RS04570 and SULBA_RS07095

121. aminopeptidase, EC 3.4.13.18
   H2O + gly-asp-L <-> Glycine + L-Aspartate  (cytosol)
   Genes: SULBA_RS10200 or SULBA_RS04415 or SULBA_RS01550 or SULBA_RS06960

122. Gly-Phe aminopeptidase, EC 3.4.11.2
   H2O + Gly-Phe <-> Glycine + L-Phenylalanine  (cytosol)
   Genes: SULBA_RS10200 or SULBA_RS04415 or SULBA_RS01550 or SULBA_RS06960

123. aminopeptidase, EC 3.4.13.18
   H2O + L-alanylglycine <-> Glycine + L-Alanine  (cytosol)
   Genes: SULBA_RS10200 or SULBA_RS04415 or SULBA_RS01550 or SULBA_RS06960

124. Gly-Try aminopeptidase, EC 3.4.11.2
   H2O + Gly-Tyr <-> Glycine + L-Tyrosine  (cytosol)
   Genes: SULBA_RS10200 or SULBA_RS04415 or SULBA_RS01550 or SULBA_RS06960

125. aminopeptidase, EC 3.4.13.18
   H2O + Gly-Gln <-> Glycine + L-Glutamine  (cytosol)
   Genes: SULBA_RS10200 or SULBA_RS04415 or SULBA_RS01550 or SULBA_RS06960

126. Gly-Cys aminopeptidase, EC 3.4.11.2
   H2O + Gly-Cys <-> Glycine + L-Cysteine  (cytosol)
   Genes: SULBA_RS10200 or SULBA_RS04415 or SULBA_RS01550 or SULBA_RS06960

127. methionyl aminopeptidase
   H2O + gly-glu-L <-> L-Glutamate + Glycine  (cytosol)
   Genes: SULBA_RS10200 or SULBA_RS04415 or SULBA_RS01550 or SULBA_RS06960

128. 10-Formyltetrahydrofolate:L-glutamate ligase (ADP-forming), EC 6.3.2.12, 6.3.2.17
   ATP + L-Glutamate + 10-Formyltetrahydrofolate -> ADP + Phosphate + H+ + 10-Formyl-THF-L-glutamate  (cytosol)
   Genes: SULBA_RS08320

129. methionyl aminopeptidase
   H2O + ala-L-glu-L <-> L-Glutamate + L-Alanine  (cytosol)
   Genes: SULBA_RS10200 or SULBA_RS04415 or SULBA_RS01550 or SULBA_RS06960

130. 4-Hydroxy-L-glutamate:2-oxoglutarate aminotransferase, EC 2.6.1.23
   2-Oxoglutarate + 4-Hydroxy-L-glutamate <-> L-Glutamate + 4-Hydroxy-2-oxoglutarate  (cytosol)
   Genes: SULBA_RS06495 and SULBA_RS00920

131. methionyl aminopeptidase
   H2O + ala-L-Thr-L <-> L-Alanine + L-Threonine  (cytosol)
   Genes: SULBA_RS10200 or SULBA_RS04415 or SULBA_RS01550 or SULBA_RS06960

132. aminopeptidase, EC 3.4.13.18
   H2O + Ala-Gln <-> L-Alanine + L-Glutamine  (cytosol)
   Genes: SULBA_RS10200 or SULBA_RS04415 or SULBA_RS01550 or SULBA_RS06960

133. aminopeptidase, EC 3.4.13.18
   H2O + ala-L-asp-L <-> L-Alanine + L-Aspartate  (cytosol)
   Genes: SULBA_RS10200 or SULBA_RS04415 or SULBA_RS01550 or SULBA_RS06960

134. aminopeptidase, EC 3.4.13.18
   H2O + Ala-His <-> L-Alanine + L-Histidine  (cytosol)
   Genes: SULBA_RS10200 or SULBA_RS04415 or SULBA_RS01550 or SULBA_RS06960

135. methionyl aminopeptidase
   H2O + H+ + met-L-ala-L <-> L-Alanine + L-Methionine  (cytosol)
   Genes: SULBA_RS10200 or SULBA_RS04415 or SULBA_RS01550 or SULBA_RS06960

136. aminopeptidase, EC 3.4.13.18
   H2O + Gly-Met <-> Glycine + L-Methionine  (cytosol)
   Genes: SULBA_RS10200 or SULBA_RS04415 or SULBA_RS01550 or SULBA_RS06960

137. Gly-Leu aminopeptidase, EC 3.4.11.2
   H2O + Gly-Leu <-> Glycine + L-Leucine  (cytosol)
   Genes: SULBA_RS10200 or SULBA_RS04415 or SULBA_RS01550 or SULBA_RS06960

138. methionyl aminopeptidase
   H2O + gly-asn-L <-> Glycine + L-Asparagine  (cytosol)
   Genes: SULBA_RS10200 or SULBA_RS04415 or SULBA_RS01550 or SULBA_RS06960

139. Threonine dehydrogenase
   NADH + Acetate + Glycine + 2 H+ -> H2O + NAD + L-Threonine  (cytosol)

140. NAD kinase (dTTP), EC 2.7.1.23
   NAD + TTP <-> NADP + H+ + dTDP  (cytosol)
   Genes: SULBA_RS03520

141. palmitoyl-lipoteichoic acid synthesis (n=24), linked, N-acetylglucosamine substituted, EC 2.7.8.-
   24 UDP-N-acetylglucosamine + Palmitoyllipoteichoic acid (n=24), linked, unsubstituted <-> 24 UDP + Palmitoyllipoteichoic acid (n=24), linked, N-acetyl-D-glucosamine  (cytosol)
   Genes: SULBA_RS09240 and SULBA_RS09175

142. methionyl aminopeptidase
   H2O + gly-pro-L -> Glycine + L-Proline  (cytosol)
   Genes: SULBA_RS10200 or SULBA_RS04415 or SULBA_RS01550 or SULBA_RS06960

143. FACOAL150(anteiso), EC 6.2.1.3
   ATP + CoA + fa4 -> PPi + AMP + fa4coa  (cytosol)
   Genes: SULBA_RS07510 and SULBA_RS00760

144. anteisopentadecanoyl-lipoteichoic acid synthesis (n=24), linked, N-acetylglucosamine substituted, EC 2.7.8.-
   24 UDP-N-acetylglucosamine + Anteisopentadecanoyllipoteichoic acid (n=24), linked, unsubstituted <-> 24 UDP + Anteisopentadecanoyllipoteichoic acid (n=24), linked, N-acetyl-D-glucosamine  (cytosol)
   Genes: SULBA_RS09240 and SULBA_RS09175

145. NCAIR synthetase and NCAIR mutase
   ATP + H2CO3 + AIR -> ADP + Phosphate + H+ + 5'-Phosphoribosyl-4-carboxy-5-aminoimidazole  (cytosol)
   Genes: SULBA_RS08525

146. 14-methyl-trans-pentadec-2-enoyl-ACP:NAD+ oxidoreductase (A-specific), EC 1.3.1.0
   NADH + H+ + 14-methyl-trans-pentadec-2-enoyl-ACP -> NAD + 14-methyl-pentadecanoyl-ACP  (cytosol)
   Genes: SULBA_RS02340

147. 4-amino-5-hydroxymethyl-2-methylpyrimidine synthetase
   H2O + AIR <-> 0.5 O2 + Phosphate + H+ + Glycolaldehyde + Toxopyrimidine  (cytosol)
   Genes: SULBA_RS02990

148. Acetyl-CoA:carbon-dioxide ligase (ADP-forming), EC 6.4.1.2
   Acetyl-CoA + Carboxybiotin-carboxyl-carrier protein -> Malonyl-CoA + Holo-[carboxylase]  (cytosol)
   Genes: SULBA_RS09530 and SULBA_RS02920

149. 10-methyl-trans-undec-2-enoyl-ACP:NAD+ oxidoreductase (A-specific), EC 1.3.1.0
   NADH + H+ + 10-methyl-trans-undec-2-enoyl-ACP -> NAD + 10-methyl-undecanoyl-ACP  (cytosol)
   Genes: SULBA_RS02340

150. 10-methyl-undecanoyl-ACP:malonyl-[acyl-carrier-protein] C-acyltransferase (decarboxylating), EC 2.3.1.0
   Malonyl-acyl-carrierprotein- + 10-methyl-undecanoyl-ACP -> CO2 + ACP + 12-methyl-3-oxo-tridecanoyl-ACP  (cytosol)
   Genes: SULBA_RS11120 and SULBA_RS09220 and SULBA_RS01225 and SULBA_RS11175 and SULBA_RS09535

151. 12-methyl-3-oxo-tridecanoyl-ACP:NADP+ oxidoreductase, EC 1.1.1.0
   NADPH + H+ + 12-methyl-3-oxo-tridecanoyl-ACP <-> NADP + 12-methyl-3-hydroxy-tridecanoyl-ACP  (cytosol)
   Genes: SULBA_RS11075 and SULBA_RS05960 and SULBA_RS10775 and SULBA_RS09545

152. 6-methyl-trans-hept-2-enoyl-ACP:NAD+ oxidoreductase (A-specific), EC 1.3.1.0
   NADH + H+ + 6-methyl-trans-hept-2-enoyl-ACP -> NAD + 6-methyl-heptanoyl-ACP  (cytosol)
   Genes: SULBA_RS02340

153. 6-methyl-heptanoyl-ACP:malonyl-[acyl-carrier-protein] C-acyltransferase (decarboxylating), EC 2.3.1.0
   Malonyl-acyl-carrierprotein- + 6-methyl-heptanoyl-ACP -> CO2 + ACP + 8-methyl-3-oxo-nonanoyl-ACP  (cytosol)
   Genes: SULBA_RS11120 and SULBA_RS09220 and SULBA_RS01225 and SULBA_RS11175 and SULBA_RS09535

154. 8-methyl-3-oxo-nonanoyl-ACP:NADP+ oxidoreductase, EC 1.1.1.0
   NADPH + H+ + 8-methyl-3-oxo-nonanoyl-ACP <-> NADP + 8-methyl-3-hydroxy-nonanoyl-ACP  (cytosol)
   Genes: SULBA_RS11075 and SULBA_RS05960 and SULBA_RS10775 and SULBA_RS09545

155. guanylate kinase (GMP:dATP)
   H+ + dATP + GMP <-> GDP + dADP  (cytosol)
   Genes: SULBA_RS02275

156. RNA transcription
   -> RNA transcription  (cytosol)
   Genes: SULBA_RS07885 and SULBA_RS10335 and SULBA_RS08470 and SULBA_RS07710 and SULBA_RS01940 and SULBA_RS10355 and SULBA_RS07720 and SULBA_RS01935 and SULBA_RS02350 and SULBA_RS10170

157. Ferrocytochrome-c:oxygen oxidoreductase, EC 1.7.2.1, 1.9.3.1
   O2 + 4 H+ + 4 Cytochrome c2+ <-> 2 H2O + 4 Cytochrome c3+  (cytosol)
   Genes: SULBA_RS10035 or SULBA_RS10040 or SULBA_RS10045 or SULBA_RS10050

158. aldehyde dehydrogenase (aminoacetaldehyde, NAD)
   H2O + NAD + Aminoacetaldehyde -> NADH + Glycine + 2 H+  (cytosol)
   Genes: SULBA_RS01645

159. aminopeptidase, EC 3.4.13.18
   H2O + Ala-Leu -> L-Alanine + L-Leucine  (cytosol)
   Genes: SULBA_RS10200 or SULBA_RS04415 or SULBA_RS01550 or SULBA_RS06960

160. FACOAL170(anteiso), EC 6.2.1.3
   ATP + CoA + fa12 -> PPi + AMP + fa12coa  (cytosol)
   Genes: SULBA_RS07510 and SULBA_RS00760

161. Protein biosynthesis
   -> Protein biosynthesis  (cytosol)
   Genes: SULBA_RS00895 and SULBA_RS10255 and SULBA_RS02770 and SULBA_RS08335 and SULBA_RS10230 and SULBA_RS00505 and SULBA_RS00500 and SULBA_RS07055 and SULBA_RS03605 and SULBA_RS03145 and SULBA_RS10285 and SULBA_RS07215 and SULBA_RS04575 and SULBA_RS10000 and SULBA_RS08515 and SULBA_RS00490 and SULBA_RS08280 and SULBA_RS06910 and SULBA_RS01930 and SULBA_RS10235 and SULBA_RS10190 and SULBA_RS08485 and SULBA_RS06510 and SULBA_RS02390 and SULBA_RS00615 and SULBA_RS02250 and SULBA_RS10210 and SULBA_RS07675 and SULBA_RS10265 and SULBA_RS03295 and SULBA_RS06290 and SULBA_RS01945 and SULBA_RS10220 and SULBA_RS02680 and SULBA_RS10245 and SULBA_RS10290 and SULBA_RS00455 and SULBA_RS02775 and SULBA_RS03170 and SULBA_RS10270 and SULBA_RS08465 and SULBA_RS08575 and SULBA_RS10305 and SULBA_RS10175 and SULBA_RS02285 and SULBA_RS06110 and SULBA_RS10215 and SULBA_RS10225 and SULBA_RS10300 and SULBA_RS10295 and SULBA_RS12000 and SULBA_RS09105 and SULBA_RS10005 and SULBA_RS10180 and SULBA_RS10280 and SULBA_RS10185 and SULBA_RS10165 and SULBA_RS01920 and SULBA_RS03300 and SULBA_RS01950 and SULBA_RS10260 and SULBA_RS10250 and SULBA_RS10275 and SULBA_RS05595 and SULBA_RS02790 and SULBA_RS01215 and SULBA_RS01895 and SULBA_RS05985 and SULBA_RS10240 and SULBA_RS03485 and SULBA_RS03510 and SULBA_RS02675 and SULBA_RS04565 and SULBA_RS09110 and SULBA_RS01925

162. teichuronic acid (n=45), unlinked, GalNAc-GlcA repeated
   45 UDPglucuronate + 45 UDP-N-acetyl-D-galactosamine <-> 45 UDP + 45 UMP + teichuronic acid (GlcA + GalNac, 45 repeating unit)  (cytosol)
   Genes: SULBA_RS09185

163. citrate oxaloacetate-lyase (forming acetate from the pro-S carboxymethyl group of citrate), EC 4.1.3.6
   Citrate <-> Acetate + Oxaloacetate  (cytosol)
   Genes: SULBA_RS03060 or SULBA_RS03065

164. 2-Acetolactate methylmutase, EC 5.4.99.3
   ALCTT <-> 2-Oxo-3-hydroxyisovalerate  (cytosol)
   Genes: SULBA_RS04595

165. 3-Oxooctodecanoyl-ACP:malonyl-[acyl-carrier-protein] C-acyltransferase (decarboxylating), EC 2.3.1.0
   hexadecanoyl-acp + Malonyl-acyl-carrierprotein- -> CO2 + ACP + 3-Oxooctodecanoyl-ACP  (cytosol)
   Genes: SULBA_RS11120 and SULBA_RS09220 and SULBA_RS01225 and SULBA_RS11175 and SULBA_RS09535

166. 3-Hydroxyoctodecanoyl-ACP:NADP+ oxidoreductase, EC 1.1.1.0
   NADPH + H+ + 3-Oxooctodecanoyl-ACP <-> NADP + 3-Hydroxyoctodecanoyl-ACP  (cytosol)
   Genes: SULBA_RS11075 and SULBA_RS05960 and SULBA_RS10775 and SULBA_RS09545

167. isopentadecanoyl-lipoteichoic acid synthesis (n=24), linked, N-acetylglucosamine substituted, EC 2.7.8.-
   24 UDP-N-acetylglucosamine + Isopentadecanoyllipoteichoic acid (n=24), linked, unsubstituted <-> 24 UDP + Isopentadecanoyllipoteichoic acid (n=24), linked, N-acetyl-D-glucosamine  (cytosol)
   Genes: SULBA_RS09240 and SULBA_RS09175

168. rxn04132
   H2O + 5-Hydroxyisourate -> CO2 + H+ + (R)-Allantoin  (cytosol)

169. isoheptadecanoyl-lipoteichoic acid synthesis (n=24), linked, N-acetylglucosamine substituted, EC 2.7.8.-
   24 UDP-N-acetylglucosamine + Isoheptadecanoyllipoteichoic acid (n=24), linked, unsubstituted <-> 24 UDP + Isoheptadecanoyllipoteichoic acid (n=24), linked, N-acetyl-D-glucosamine  (cytosol)
   Genes: SULBA_RS09240 and SULBA_RS09175

170. FACOAL140(ISO), EC 6.2.1.3
   ATP + CoA + fa1 -> PPi + AMP + fa1coa  (cytosol)
   Genes: SULBA_RS07510 and SULBA_RS00760

171. 4-methyl-trans-pent-2-enoyl-ACP:NAD+ oxidoreductase (A-specific), EC 1.3.1.0
   NADH + H+ + 4-methyl-trans-pent-2-enoyl-ACP -> NAD + 4-methyl-pentanoyl-ACP  (cytosol)
   Genes: SULBA_RS02340

172. 4-methyl-pentanoyl-ACP:malonyl-[acyl-carrier-protein] C-acyltransferase (decarboxylating), EC 2.3.1.0
   Malonyl-acyl-carrierprotein- + 4-methyl-pentanoyl-ACP -> CO2 + ACP + 6-methyl-3-oxo-heptanoyl-ACP  (cytosol)
   Genes: SULBA_RS11120 and SULBA_RS09220 and SULBA_RS01225 and SULBA_RS11175 and SULBA_RS09535

173. 6-methyl-3-oxo-heptanoyl-ACP:NADP+ oxidoreductase, EC 1.1.1.0
   NADPH + H+ + 6-methyl-3-oxo-heptanoyl-ACP <-> NADP + 6-methyl-3-hydroxy-heptanoyl-ACP  (cytosol)
   Genes: SULBA_RS11075 and SULBA_RS09545 and SULBA_RS10775 and SULBA_RS05960

174. 12-methyl-trans-tridec-2-enoyl-ACP:NAD+ oxidoreductase (A-specific), EC 1.3.1.0
   NADH + H+ + 12-methyl-trans-tridec-2-enoyl-ACP -> NAD + 12-methyl-tridecanoyl-ACP  (cytosol)
   Genes: SULBA_RS02340

175. 12-methyl-tridecanoyl-ACP:malonyl-[acyl-carrier-protein] C-acyltransferase (decarboxylating), EC 2.3.1.0
   Malonyl-acyl-carrierprotein- + 12-methyl-tridecanoyl-ACP -> CO2 + ACP + 14-methyl-3-oxo-pentadecanoyl-ACP  (cytosol)
   Genes: SULBA_RS11120 and SULBA_RS09220 and SULBA_RS01225 and SULBA_RS11175 and SULBA_RS09535

176. 14-methyl-3-oxo-pentadecanoyl-ACP:NADP+ oxidoreductase, EC 1.1.1.0
   NADPH + H+ + 14-methyl-3-oxo-pentadecanoyl-ACP <-> NADP + 14-methyl-3-hydroxy-pentadecanoyl-ACP  (cytosol)
   Genes: SULBA_RS11075 and SULBA_RS09545 and SULBA_RS10775 and SULBA_RS05960

177. glycerol-3-phosphate: acyl-coa acyltransferase (16:0), EC 2.3.1.15
   H+ + Glycerol-3-phosphate + Palmitoyl-CoA -> CoA + 1-hexadecanoyl-sn-glycerol 3-phosphate  (cytosol)
   Genes: SULBA_RS01265 and SULBA_RS01220

178. palmitoyl-1-acylglycerol-3-phosphate O-acyltransferase, EC 2.3.1.51
   Palmitoyl-CoA + 1-hexadecanoyl-sn-glycerol 3-phosphate -> CoA + 1,2-dihexadecanoyl-sn-glycerol 3-phosphate  (cytosol)
   Genes: SULBA_RS07265

179. FACOAL170(ISO), EC 6.2.1.3
   ATP + CoA + fa11 -> PPi + AMP + fa11coa  (cytosol)
   Genes: SULBA_RS07510 and SULBA_RS00760

180. D-glucose-6-phosphate aldose-ketose-isomerase, EC 5.3.1.9
   D-glucose-6-phosphate <-> D-fructose-6-phosphate  (cytosol)
   Genes: SULBA_RS05655

181. stearoyl-lipoteichoic acid synthesis (n=24), linked, N-acetylglucosamine substituted, EC 2.7.8.-
   24 UDP-N-acetylglucosamine + Stearoyllipoteichoic acid (n=24), linked, unsubstituted <-> 24 UDP + Stearoyllipoteichoic acid (n=24), linked, N-acetyl-D-glucosamine  (cytosol)
   Genes: SULBA_RS09240 and SULBA_RS09175

182. FACOAL150(ISO), EC 6.2.1.3
   ATP + CoA + fa3 -> PPi + AMP + fa3coa  (cytosol)
   Genes: SULBA_RS07510 and SULBA_RS00760

183. isohexadecanoyl-lipoteichoic acid synthesis (n=24), linked, N-acetylglucosamine substituted, EC 2.7.8.-
   24 UDP-N-acetylglucosamine + Isohexadecanoyllipoteichoic acid (n=24), linked, unsubstituted <-> 24 UDP + Isohexadecanoyllipoteichoic acid (n=24), linked, N-acetyl-D-glucosamine  (cytosol)
   Genes: SULBA_RS09240 and SULBA_RS09175

184. 8-methyl-trans-non-2-enoyl-ACP:NAD+ oxidoreductase (A-specific), EC 1.3.1.0
   NADH + H+ + 8-methyl-trans-non-2-enoyl-ACP -> NAD + 8-methyl-nonanoyl-ACP  (cytosol)
   Genes: SULBA_RS02340

185. 8-methyl-nonanoyl-ACP:malonyl-[acyl-carrier-protein] C-acyltransferase (decarboxylating), EC 2.3.1.0
   Malonyl-acyl-carrierprotein- + 8-methyl-nonanoyl-ACP -> CO2 + ACP + 10-methyl-3-oxo-undecanoyl-ACP  (cytosol)
   Genes: SULBA_RS11120 and SULBA_RS09220 and SULBA_RS01225 and SULBA_RS11175 and SULBA_RS09535

186. 10-methyl-3-oxo-undecanoyl-ACP:NADP+ oxidoreductase, EC 1.1.1.0
   NADPH + H+ + 10-methyl-3-oxo-undecanoyl-ACP <-> NADP + 10-methyl-3-hydroxy-undecanoyl-ACP  (cytosol)
   Genes: SULBA_RS11075 and SULBA_RS09545 and SULBA_RS10775 and SULBA_RS05960

187. rxn04133
   H2O + 5-Hydroxyisourate -> CO2 + H+ + Allantoin  (cytosol)

188. Acetamide amidohydrolase, EC 3.5.1.4
   H2O + Acetamide -> NH3 + Acetate  (cytosol)
   Genes: SULBA_RS00325 and SULBA_RS08155

189. myristoyl-lipoteichoic acid synthesis (n=24), linked, N-acetylglucosamine substituted, EC 2.7.8.-
   24 UDP-N-acetylglucosamine + Myristoyllipoteichoic acid (n=24), linked, unsubstituted <-> 24 UDP + Myristoyllipoteichoic acid (n=24), linked, N-acetyl-D-glucosamine  (cytosol)
   Genes: SULBA_RS09240 and SULBA_RS09175

190. protein-dithiol:NADP+ oxidoreductase, EC 1.8.1.8
   NADP + Protein dithiol <-> NADPH + H+ + Protein disulfide  (cytosol)
   Genes: SULBA_RS07020

191. Cystathionine L-homocysteine-lyase (deaminating), EC 4.4.1.8
   H2O + Cystathionine -> NH3 + Pyruvate + Homocysteine  (cytosol)
   Genes: SULBA_RS07460

192. pyruvate ferredoxin oxidoreductase, EC 1.2.7.1
   CO2 + Acetyl-CoA + H+ + Reducedferredoxin <-> CoA + Pyruvate + Oxidizedferredoxin  (cytosol)
   Genes: SULBA_RS09950

193. 2-Acetolactate pyruvate-lyase (carboxylating), EC 2.2.1.6
   TPP + ALCTT <-> Pyruvate + 2-Hydroxyethyl-ThPP  (cytosol)
   Genes: SULBA_RS06470 and SULBA_RS06475

194. (S)-2-Aceto-2-hydroxybutanoate pyruvate-lyase (carboxylating), EC 2.2.1.6
   2-Oxobutyrate + 2-Hydroxyethyl-ThPP <-> TPP + 2-Aceto-2-hydroxybutanoate  (cytosol)
   Genes: SULBA_RS06470 and SULBA_RS06475

195. sulphite reductase, EC 1.8.7.1
   3 H2O + H2S + 3 Oxidizedferredoxin <-> 6 H+ + Sulfite + 3 Reducedferredoxin  (cytosol)
   Genes: SULBA_RS11815

196. trans-Octodec-2-enoyl-ACP:NAD+ oxidoreductase (A-specific), EC 1.3.1.0
   NADH + H+ + trans-Octodec-2-enoyl-ACP -> NAD + Octodecanoyl-ACP  (cytosol)
   Genes: SULBA_RS02340

197. isotetradecanoyl-lipoteichoic acid synthesis (n=24), linked, N-acetylglucosamine substituted, EC 2.7.8.-
   24 UDP-N-acetylglucosamine + Isotetradecanoyllipoteichoic acid (n=24), linked, unsubstituted <-> 24 UDP + Isotetradecanoyllipoteichoic acid (n=24), linked, N-acetyl-D-glucosamine  (cytosol)
   Genes: SULBA_RS09240 and SULBA_RS09175

198. stearoyl-cardiolipin synthase
   2 Phosphatidylglycerol dioctadecanoyl -> Glycerol + Stearoylcardiolipin (B. subtilis)  (cytosol)

199. menaquinone biosynthesis protein-related, EC 2.5.1.64, 4.1.1.71, 4.1.3.-
   2-Oxoglutarate + H+ + Isochorismate -> CO2 + Pyruvate + SHCHC  (cytosol)

200. Adenosine 3',5'-bisphosphate 3'-phosphohydrolase, EC 3.1.3.7
   H2O + Adenosine 3-5-bisphosphate -> Phosphate + AMP  (cytosol)

201. 4-hydroxy-benzyl-alcohol dehydrogenase
   NAD + 4-Hydroxy-benzylalcohol -> NADH + H+ + p-Hydroxybenzaldehyde  (cytosol)

202. 2-octaprenyl-6-methoxyphenol hydroxylase
   O2 + 2-Octaprenyl-6-methoxyphenol -> H2O + 2-Octaprenyl-6-methoxy-1,4-benzoquinone  (cytosol)

203. 2-octaprenylphenol hydroxylase
   O2 + 2 2-Octaprenylphenol -> 2 2-Octaprenyl-6-hydroxyphenol  (cytosol)

204. rxn12008, EC 2.5.1.-
   Isopentenyldiphosphate + all-trans-Heptaprenyl diphosphate -> PPi + H+ + Farnesylfarnesylgeraniol  (cytosol)

205. Methyltransferase, EC 2.1.1.-
   S-Adenosyl-L-methionine + Tetrahydropteroyltri-L-glutamate -> S-Adenosyl-homocysteine + H+ + 5-Methyltetrahydropteroyltri-L-glutamate  (cytosol)
   Genes: SULBA_RS04380

206. peptide-methionine:thioredoxin-disulfide S-oxidoreductase, EC 1.8.4.12
   H2O + trdox + Peptide-L-methionine <-> trdrd + Peptide-L-methionine (R)-S-oxide  (cytosol)
   Genes: SULBA_RS07545

207. hydrogen peroxide reductase (thioredoxin), EC 1.11.1.-
   H2O2 + trdrd -> 2 H2O + trdox  (cytosol)
   Genes: SULBA_RS01780 and SULBA_RS00935

208. Spermidine synthase
   S-Adenosyl-L-methionine + Putrescine -> CO2 + 5-Methylthioadenosine + Spermidine  (cytosol)

209. S-Adenosyl-L-methionine hydrolase, EC 3.3.1.2
   H+ + 5-Methylthioadenosine + L-Homoserine -> H2O + S-Adenosyl-L-methionine  (cytosol)